Cardiolipin Biosynthesis CL(14:0/14:0/20:4(8Z,11Z,14Z,17Z)/20:5(5Z,8Z,11Z,14Z,17Z)) (SMP0082792, PW083810)

Organism: Caenorhabditis elegans
Category: Metabolic

Summary
Cardiolipin (CL) is an important component of the inner mitochondrial membrane where it constitutes about 20% of the total lipid composition. It is essential for the optimal function of numerous enzymes that are involved in mitochondrial energy metabolism (Wikipedia). Cardiolipin biosynthesis occurs mainly in the mitochondria, but there also exists an alternative synthesis route for CDP-diacylglycerol that takes place in the endoplasmic reticulum. This second route may supplement this pathway. All membrane-localized enzymes are coloured dark green in the image. First, dihydroxyacetone phosphate (or glycerone phosphate) from glycolysis is used by the cytosolic enzyme glycerol-3-phosphate dehydrogenase [NAD(+)] to synthesize sn-glycerol 3-phosphate. Second, the mitochondrial outer membrane enzyme glycerol-3-phosphate acyltransferase esterifies an acyl-group to the sn-1 position of sn-glycerol 3-phosphate to form 1-acyl-sn-glycerol 3-phosphate (lysophosphatidic acid or LPA). Third, the enzyme 1-acyl-sn-glycerol-3-phosphate acyltransferase converts LPA into phosphatidic acid (PA or 1,2-diacyl-sn-glycerol 3-phosphate) by esterifying an acyl-group to the sn-2 position of the glycerol backbone. PA is then transferred to the inner mitochondrial membrane to continue cardiolipin synthesis. Fourth, magnesium-dependent phosphatidate cytidylyltransferase catalyzes the conversion of PA into CDP-diacylglycerol. Fifth, CDP-diacylglycerol--glycerol-3-phosphate 3-phosphatidyltransferase synthesizes phosphatidylglycerophosphate (PGP). Sixth, phosphatidylglycerophosphatase and protein-tyrosine phosphatase dephosphorylates PGP to form phosphatidylglycerol (PG). Last, cardiolipin synthase catalyzes the synthesis of cardiolipin by transferring a phosphatidyl group from a second CDP-diacylglycerol to PG.

Steps
1. NADH + Dihydroxyacetone phosphate + Hydrogen Ion => NAD + Glycerol 3-phosphate; catalysed by Glycerol-3-phosphate dehydrogenase [NAD(+)], cytoplasmic (gpdh-2)
2. Tetradecanoyl-CoA + Glycerol 3-phosphate => Coenzyme A + LPA(14:0/0:0); catalysed by Probable glycerol-3-phosphate acyltransferase, mitochondrial (acl-6)
3. LPA(14:0/0:0) + Tetradecanoyl-CoA => Coenzyme A + PA(14:0/14:0); catalysed by Putative 1-acyl-sn-glycerol-3-phosphate acyltransferase acl-1 (acl-1)
4. Transport: PA(14:0/14:0) [Mitochondrial Outer Membrane] => PA(14:0/14:0) [Mitochondrial Inner Membrane]
5. PA(14:0/14:0) + Cytidine triphosphate => CDP-DG(14:0/14:0) + Pyrophosphate; catalysed by Phosphatidate cytidylyltransferase (cdgs-1); EC 2.7.7.41
6. CDP-DG(14:0/14:0) + Glycerol 3-phosphate => Cytidine monophosphate + PGP(14:0/14:0); catalysed by CDP-diacylglycerol--glycerol-3-phosphate 3-phosphatidyltransferase (pgs-1); EC 2.7.8.5
7. Water + PGP(14:0/14:0) => PG(14:0/14:0) + Phosphate; catalysed by Uncharacterized protein (F13D11.3)
8. PG(14:0/14:0) + CDP-DG(20:4(8Z,11Z,14Z,17Z)/20:5(5Z,8Z,11Z,14Z,17Z)) => Cytidine monophosphate + CL(14:0/14:0/20:4(8Z,11Z,14Z,17Z)/20:5(5Z,8Z,11Z,14Z,17Z)); catalysed by Probable cardiolipin synthase (CMP-forming) (crls-1)

Linked pathways
Glycolysis via Dihydroxyacetone phosphate

Proteins
Probable glycerol-3-phosphate dehydrogenase 2 (gpdh-2, P34517); Probable cardiolipin synthase (CMP-forming) (crls-1, O01916); Uncharacterized protein (F13D11.3, Q19388); CDP-diacylglycerol--glycerol-3-phosphate 3-phosphatidyltransferase (pgs-1, Q9BL79); Phosphatidate cytidylyltransferase (cdgs-1, P53439); Putative 1-acyl-sn-glycerol-3-phosphate acyltransferase acl-1 (acl-1, Q93841); Probable glycerol-3-phosphate acyltransferase, mitochondrial (acl-6, Q22949)

Metabolites
CDP-DG(14:0/14:0); CDP-DG(20:4(8Z,11Z,14Z,17Z)/20:5(5Z,8Z,11Z,14Z,17Z)); CL(14:0/14:0/20:4(8Z,11Z,14Z,17Z)/20:5(5Z,8Z,11Z,14Z,17Z)); Coenzyme A; Cytidine monophosphate; Cytidine triphosphate; Dihydroxyacetone phosphate; Glycerol 3-phosphate; Hydrogen Ion; LPA(14:0/0:0); NAD; NADH; PA(14:0/14:0); PG(14:0/14:0); PGP(14:0/14:0); Phosphate; Pyrophosphate; Tetradecanoyl-CoA; Water